One subsystem of SRR9205879.asm1 (Gibbons-Lab/2021_microbiome_course_data), a genome-scale metabolic model of an organism or community that the file does not name: 22 reactions and 19 genes.
The model file names no subsystems; reactions are grouped by the subsystem or pathway that their identifiers have in BiGG, VMH, KEGG or MetaCyc, so a group may be only a fragment of its pathway.

1. L 3 aminoisobutyrate transaminase
   L-Alanine + (S)-Methylmalonate semialdehyde <=> L-3-Amino-isobutanoate + Pyruvate  (cytosol)
   Genes: k141_12_52

2. 2-aceto-2-hydroxybutanoate synthase, EC 2.2.1.6
   2-Oxobutanoate + H+ + Pyruvate => (S)-2-Aceto-2-hydroxybutanoate + CO2  (cytosol)
   Genes: k141_14_231 or k141_45_42 or (k141_10_42 and k141_14_231) or (k141_10_42 and k141_45_42)

3. Ketol-acid reductoisomerase (2-Acetolactate), EC 1.1.1.86
   (S)-2-Aceto-2-hydroxybutanoate + H+ + NADPH <=> (R)-2,3-Dihydroxy-3-methylpentanoate + NADP+  (cytosol)
   Genes: k141_14_227

4. Dihydroxy-acid dehydratase (2,3-dihydroxy-3-methylpentanoate), EC 4.2.1.9
   (R)-2,3-Dihydroxy-3-methylpentanoate => (S)-3-Methyl-2-oxopentanoate + H2O  (cytosol)
   Genes: k141_14_232

5. Isoleucine transaminase, EC 2.6.1.42
   2-Oxoglutarate + L-Isoleucine <=> (S)-3-Methyl-2-oxopentanoate + L-Glutamate  (cytosol)
   Genes: k141_36_128

6. Leucine transaminase, EC 2.6.1.42, 2.6.1.6, 2.6.1.67
   2-Oxoglutarate + L-Leucine <=> 4-Methyl-2-oxopentanoate + L-Glutamate  (cytosol)
   Genes: k141_36_128

7. Valine transaminase, EC 2.6.1.42, 2.6.1.6
   2-Oxoglutarate + L-Valine <=> 3-Methyl-2-oxobutanoate + L-Glutamate  (cytosol)
   Genes: k141_36_128 or k141_55_367

8. 2-isopropylmalate synthase, EC 2.3.3.13
   3-Methyl-2-oxobutanoate + Acetyl-CoA + H2O => 3-Carboxy-3-hydroxy-4-methylpentanoate + CoA + H+  (cytosol)
   Genes: k141_45_93 or k141_45_97

9. 2-isopropylmalate hydratase, EC 4.2.1.33
   2-Isopropylmaleate + H2O <=> 3-Carboxy-3-hydroxy-4-methylpentanoate  (cytosol)
   Genes: k141_45_94 or k141_45_96 or (k141_45_94 and k141_45_96)

10. Acetolactate synthase, EC 2.2.1.6
   H+ + 2 Pyruvate => (S)-2-Acetolactate + CO2  (cytosol)
   Genes: k141_14_231 or k141_45_42 or (k141_10_42 and k141_14_231) or (k141_10_42 and k141_45_42)

11. Ketol-acid reductoisomerase (2,3-dihydroxy-3-methylbutanoate), EC 1.1.1.383, 1.1.1.86
   (R)-2,3-Dihydroxy-3-methylbutanoate + NADP+ <=> (S)-2-Acetolactate + H+ + NADPH  (cytosol)
   Genes: k141_14_227

12. 3-hydroxyisobutyryl-CoA hydrolase, EC 3.1.2.4
   (S)-3-Hydroxyisobutyryl-CoA + H2O => 3-Hydroxy-2-methylpropanoate + CoA + H+  (cytosol)

13. Acyl CoA dehydrogenase  isobutyryl CoA, EC 1.3.99.2
   2 Isobutyryl-CoA + O2 => 2 2-Methylprop-2-enoyl-CoA + 2 H2O  (cytosol)
   Genes: k141_45_28

14. Dihydroxy-acid dehydratase (2,3-dihydroxy-3-methylbutanoate), EC 4.2.1.9
   (R)-2,3-Dihydroxy-3-methylbutanoate => 3-Methyl-2-oxobutanoate + H2O  (cytosol)
   Genes: k141_14_232

15. IBHH
   2 methylbutyraldehyde + NADH <=> H+ + Isobutanol + NAD+  (cytosol)
   Genes: k141_49_619

16. 3-isopropylmalate dehydrogenase, EC 1.1.1.85
   3-Carboxy-2-hydroxy-4-methylpentanoate + NAD+ => 3-Carboxy-4-methyl-2-oxopentanoate + H+ + NADH  (cytosol)
   Genes: k141_14_223 or k141_45_92

17. 2-Oxo-4-methyl-3-carboxypentanoate decarboxylation, EC 1.1.1.85
   3-Carboxy-4-methyl-2-oxopentanoate + H+ => 4-Methyl-2-oxopentanoate + CO2  (cytosol)
   Genes: k141_14_223 or k141_45_92 (can also be spontaneous)

18. 3-isopropylmalate dehydratase, EC 4.2.1.33
   3-Carboxy-2-hydroxy-4-methylpentanoate <=> 2-Isopropylmaleate + H2O  (cytosol)
   Genes: k141_45_94 or k141_45_96 or (k141_45_94 and k141_45_96)

19. Isovaleryl CoA synthetase
   3-Methylbutanoic acid + ATP + CoA => AMP + Isovaleryl-CoA + Diphosphate  (cytosol)
   Genes: k141_13_51

20. Methylmalonate semialdehyde dehydrogenase, EC 1.2.1.27
   2-Methyl-3-oxopropanoate + CoA + NAD+ => CO2 + NADH + Propanoyl-CoA  (cytosol)

21. L-threonine deaminase, EC 4.3.1.19
   L-Threonine => 2-Oxobutanoate + Ammonium  (cytosol)
   Genes: k141_10_78 or k141_14_231 or k141_38_151

22. Isoleucine biosynthesi step i
   2-Oxobutanoate + Hydroxy ethyl Thiamin diphosphate => (S)-2-Aceto-2-hydroxybutanoate + Thiamine diphosphate  (cytosol)
   Genes: k141_14_231

Subsystem: Valine, leucine, and isoleucine metabolism